Nucleotide Salvage Pathway in Clostridium acetobutylicum ATCC 824
Subsystem of No description (dengxiao01/model_contorl), a genome-scale metabolic model of Clostridium acetobutylicum ATCC 824. It holds 20 reactions and 17 genes.
The model file names no subsystems; reactions are grouped by the subsystem or pathway that their identifiers have in BiGG, VMH, KEGG or MetaCyc, so a group may be only a fragment of its pathway.

1. mnxr133777, EC 2.4.2.1, 2.4.2.28
   alpha-D-ribose 1-phosphate + adenine <=> adenosine + phosphate  (generic compartment 1)
   Genes: CA_C1699
   Rhea 27642, 27643; KEGG R01561; MetaNetX MNXR133777

2. mnxr190575, EC 3.5.4.4
   inosine + NH4(+) <=> adenosine + H(+) + H2O  (generic compartment 1)
   Genes: add;CA_C3005 or CA_C1699
   Rhea 24408, 24409; KEGG R01560; MetaNetX MNXR190575

3. mnxr145805, EC 3.6.1.-, 3.6.1.19, 3.6.1.66, 3.6.1.9
   diphosphate + dIMP + H(+) <=> dITP + H2O  (generic compartment 1)
   Genes: CA_C2665
   Rhea 28342, 28343; KEGG R03531; MetaNetX MNXR145805

4. mnxr152871, EC 3.5.4.2
   adenine + H(+) + H2O <=> NH4(+) + hypoxanthine  (generic compartment 1)
   Genes: ade;CA_C0887
   Rhea 23688, 23689; KEGG R01244; MetaNetX MNXR152871

5. mnxr132656, EC 2.4.2.1, 2.4.2.15, 2.4.2.28
   alpha-D-ribose 1-phosphate + hypoxanthine <=> inosine + phosphate  (generic compartment 1)
   Genes: CA_C1699
   Rhea 27646, 27647; KEGG R01863; MetaNetX MNXR132656

6. mnxr188119, EC 2.7.4.8
   GMP + ATP <=> GDP + ADP  (generic compartment 1)
   Genes: gmk;CA_C1718
   Rhea 20780, 20781; KEGG R00332; MetaNetX MNXR188119

7. mnxr188537, EC 2.3.1.193, 2.7.7.4, 3.1.3.2, 3.6.1.15, 3.6.1.3, 3.6.1.5, 3.6.4.13, 3.6.5.1, 3.6.5.2, 3.6.5.3, 3.6.5.4, 3.6.5.5, 3.6.5.6, 3.6.5.n1
   GDP + H(+) + phosphate <=> GTP + H2O  (generic compartment 1)
   Genes: lepA;CA_C1278
   Rhea 19669, 19670; KEGG R00335; MetaNetX MNXR188537

8. mnxr188541, EC 3.6.1.-, 3.6.1.19, 3.6.1.66, 3.6.1.9
   XTP + H2O <=> XMP + diphosphate + H(+)  (generic compartment 1)
   Genes: CA_C2665
   Rhea 28610, 28611; KEGG R02720; MetaNetX MNXR188541

9. mnxr189022, EC 2.4.2.22, 2.4.2.8
   XMP + diphosphate <=> 5-phospho-alpha-D-ribose 1-diphosphate + xanthine  (generic compartment 1)
   Genes: xpt;CA_C0873
   Rhea 10800, 10801; KEGG R02142; MetaNetX MNXR189022

10. mnxr188980, EC 2.4.2.10, 2.4.2.9
   5-phospho-alpha-D-ribose 1-diphosphate + uracil <=> UMP + diphosphate  (generic compartment 1)
   Genes: pyrR;CA_C2113 or upp;CA_C2879
   Rhea 13017, 13018; KEGG R00966; MetaNetX MNXR188980

11. mnxr188547, EC 3.6.1.19, 3.6.1.23, 3.6.1.8, 3.6.1.9
   UTP + H2O <=> UMP + diphosphate + H(+)  (generic compartment 1)
   Genes: CA_C1240
   Rhea 29395, 29396; KEGG R00662; MetaNetX MNXR188547

12. mnxr188974, EC 2.7.4.14, 2.7.4.22, 2.7.4.25, 2.7.4.4, 2.7.4.8
   UDP + ADP <=> UMP + ATP  (generic compartment 1)
   Genes: pyrH;CA_C1789
   Rhea 24400, 24401; KEGG R00158; MetaNetX MNXR188974

13. mnxr190607, EC 2.4.2.7, 2.4.2.8
   5-phospho-alpha-D-ribose 1-diphosphate + adenine <=> diphosphate + AMP  (generic compartment 1)
   Genes: apt;CA_C2275
   Rhea 16609, 16610; KEGG R00190; MetaNetX MNXR190607

14. mnxr188549, EC 3.6.1.-, 3.6.1.19, 3.6.1.66, 3.6.1.8, 3.6.1.9
   IMP + diphosphate + H(+) <=> ITP + H2O  (generic compartment 1)
   Genes: CA_C2665
   Rhea 29399, 29400; KEGG R00720; MetaNetX MNXR188549

15. mnxr188916, EC 2.1.1.45
   (6R)-5,10-methylene-5,6,7,8-tetrahydrofolate + dUMP <=> dTMP + 7,8-dihydrofolate  (generic compartment 1)
   Genes: thyA;CA_C3003
   Rhea 12104, 12105; KEGG R02101; MetaNetX MNXR188916

16. mnxr104885, EC 2.7.1.145, 2.7.1.21, 2.7.1.76
   H(+) + dTMP + ADP <=> ATP + thymidine  (generic compartment 1)
   Genes: tdk;CA_C2887
   Rhea 19129, 19130; KEGG R01567; MetaNetX MNXR104885

17. mnxr190870, EC 2.7.4.14, 2.7.4.25
   CDP + ADP <=> CMP + ATP  (generic compartment 1)
   Genes: cmk;CA_C1848
   Rhea 11600, 11601; KEGG R00512; MetaNetX MNXR190870

18. mnxr95450, EC 2.7.4.10, 2.7.4.3, 2.7.4.4, 2.7.4.8
   ATP + AMP <=> 2 ADP  (generic compartment 1)
   Genes: adk;CA_C3112
   Rhea 12973, 12974; KEGG R00127; MetaNetX MNXR95450

19. mnxr97053, EC 2.7.4.13, 2.7.4.14, 2.7.4.25
   dCMP + ATP <=> ADP + dCDP  (generic compartment 1)
   Genes: cmk;CA_C1848
   Rhea 25094, 25095; KEGG R01665; MetaNetX MNXR97053

20. mnxr97822, EC 3.6.1.-, 3.6.1.19, 3.6.1.23, 3.6.1.8, 3.6.1.9
   diphosphate + H(+) + dUMP <=> dUTP + H2O  (generic compartment 1)
   Genes: dut;CA_C1425
   Rhea 10248, 10249; KEGG R02100; MetaNetX MNXR97822

Genes: tdk;CA_C2887, CA_C1699, CA_C2665, ade;CA_C0887, gmk;CA_C1718, lepA;CA_C1278, CA_C1240, thyA;CA_C3003, pyrH;CA_C1789, pyrR;CA_C2113, upp;CA_C2879, xpt;CA_C0873, add;CA_C3005, apt;CA_C2275, cmk;CA_C1848, adk;CA_C3112, dut;CA_C1425